Glycosphingolipid biosynthesis - ganglio series in Pantoea ananatis (strain AJ13355)
Subsystem of Path2Models BMID000000142210, a genome-scale metabolic model of Pantoea ananatis (strain AJ13355). It holds 2 reactions and 1 gene.
The model assigns no subsystems; reactions are grouped by the KEGG pathway of their KEGG reaction, so a group may be only a fragment of its pathway. Arrows are two-way because the pipeline did not curate directions.

- H(+) + UDP + beta-D-GalNAc-(1->4)-[alpha-Neu5Ac-(2->3)]-beta-D-Gal-(1->4)-beta-D-Glc-(1<->1')-Cer <=> UDP-N-acetyl-alpha-D-galactosamine + alpha-N-acetylneuraminyl-(2->3)-alpha-D-galactosyl-(1->4)-beta-D-glucosyl-(1<->1)-ceramide in the intracellular. (N-Acetylneuraminyl)-galactosylglucosylceramide N-acetylgalactosaminyltransferase (EC 2.4.1.165, 2.4.1.92), encoded by PAJ_3623.
- H2O + beta-D-GalNAc-(1->4)-[alpha-Neu5Ac-(2->3)]-beta-D-Gal-(1->4)-beta-D-Glc-(1<->1')-Cer <=> N-acetyl-D-galactosamine + alpha-N-acetylneuraminyl-(2->3)-alpha-D-galactosyl-(1->4)-beta-D-glucosyl-(1<->1)-ceramide in the intracellular. N-Acetyl-D-galactosaminyl-(N-acetylneuraminyl)-D-galactosyl-D- glucosylceramide N-acetylhexosaminohydrolase (EC 3.2.1.52), encoded by PAJ_3623.